One subsystem of AGORA2 Escherichia coli KTE33, a genome-scale metabolic model of Escherichia coli KTE33, version 2.01: 13 reactions and 22 genes.

1. Alanine Racemase, EC 5.1.1.1
   L-alanine ⇌ D-alanine  (cytosol)
   Genes: 1169351.3.911.peg or 1169351.3.3545.peg

2. D-alanine--D-alanine ligase (EC 6.3.2.4)
   2 D-alanine + ATP → ADP + D-Alanyl-D-alanine + H+ + phosphate  (cytosol)

3. D-Amino acid dehydrogenase, EC 1.4.99.1
   D-alanine + FAD + H2O → FADH2 + Ammonium + Pyruvate  (cytosol)
   Genes: WEW_RS20580 or WP_001266888.1 or WEW_RS16570

4. N-Acetyl-L-Aspartate Amidohydrolase, EC 3.5.1.15
   N-acetyl-L-aspartate(2-) + H2O → Acetate + L-aspartate  (cytosol)
   Genes: WEW_RS19470

5. Argininosuccinate Synthase, EC 6.3.4.5
   L-aspartate + ATP + L-citrulline → AMP + N(omega)-(L-Arginino)succinate + H+ + Diphosphate  (cytosol)
   Genes: 1169351.3.3865_23.peg

6. Argininosuccinate Lyase, EC 4.3.2.1
   N(omega)-(L-Arginino)succinate ⇌ L-arginine + Fumarate  (cytosol)
   Genes: 1169351.3.213_25.peg or 1169351.3.3991_26.peg

7. Asparagine Synthase (Glutamine-Hydrolysing), EC 6.3.5.4
   L-aspartate + ATP + L-glutamine + H2O → AMP + L-asparagine + L-glutamate + H+ + Diphosphate  (cytosol)
   Genes: 1169351.3.1879_11.peg

8. L Aspartate ammonia ligase ADP forming
   L-aspartate + ATP + Ammonium ⇌ ADP + L-asparagine + H+ + phosphate  (cytosol)
   Genes: WEW_RS02850

9. L-Asparagine:hydroxylamine gamma-aspartyltransferase
   L-asparagine + H+ + Hydroxylamine ⇌ L-Aspartylhydroxamate + Ammonium  (cytosol)
   Genes: WP_000785828.1

10. L-Asparagine Amidohydrolase / Cyanoamino Acid Metabolism / Nitrogen Metabolism Ec:3.5.1.1 Ec:3.5.1.38
   L-asparagine + H2O → L-aspartate + Ammonium  (cytosol)
   Genes: 1169351.3.3193_15.peg or 1169351.3.320_16.peg

11. asparagine synthetase, EC 6.3.1.1
   L-aspartate + ATP + Ammonium → AMP + L-asparagine + H+ + Diphosphate  (cytosol)
   Genes: 1169351.3.3621.peg

12. L-aspartase, EC 4.3.1.1
   L-aspartate → Fumarate + Ammonium  (cytosol)
   Genes: WP_010349613.1 or WP_071599029.1 or WEW_RS11795

13. Aspartate Transaminase, EC 2.6.1.1
   2-Oxoglutarate + L-aspartate ⇌ L-glutamate + Oxaloacetate  (cytosol)
   Genes: 1169351.3.2597.peg or 1169351.3.2927.peg or 1169351.3.41.peg or 1169351.3.657.peg

Genes: 1169351.3.911.peg, 1169351.3.3545.peg, 1169351.3.213_25.peg, 1169351.3.3991_26.peg, 1169351.3.3865_23.peg, 1169351.3.1879_11.peg, 1169351.3.3621.peg, WEW_RS02850, WP_010349613.1, WP_071599029.1, WEW_RS11795, 1169351.3.2597.peg, 1169351.3.2927.peg, 1169351.3.41.peg, 1169351.3.657.peg, WEW_RS20580, WP_001266888.1, WEW_RS16570, WP_000785828.1, WEW_RS19470, 1169351.3.3193_15.peg, 1169351.3.320_16.peg

Subsystem: Alanine and aspartate metabolism